Novobiocin biosynthesis in Desulfurobacterium thermolithotrophum (strain DSM 11699 / BSA)
Subsystem of Path2Models BMID000000141778, a genome-scale metabolic model of Desulfurobacterium thermolithotrophum (strain DSM 11699 / BSA). It holds 2 reactions and 4 genes.
The model assigns no subsystems; reactions are grouped by the KEGG pathway of their KEGG reaction, so a group may be only a fragment of its pathway. Arrows are two-way because the pipeline did not curate directions.

1. L-tyrosine:2-oxoglutarate aminotransferase (MNXR32524_i), EC 2.6.1.1, 2.6.1.5, 2.6.1.57, 2.6.1.9
   2-oxoglutarate + L-tyrosine zwitterion <-> 3-(4-hydroxyphenyl)pyruvate + L-glutamate  (intracellular)
   Genes: Dester_1115 or Dester_0336

2. Prephenate:NAD+ oxidoreductase(decarboxylating) (MNXR4402_i), EC 1.3.1.12, 1.3.1.43, 1.3.1.52
   prephenate + NAD(+) <-> NADH(2-) + CO(2) + 3-(4-hydroxyphenyl)pyruvate  (intracellular)
   Genes: Dester_0647 or MetaCyc_GHGF_670_MONOMER

Genes: Dester_1115, Dester_0336, Dester_0647, MetaCyc_GHGF_670_MONOMER